Cysteine and methionine metabolism - Geothrix sp. L227-G1
KEGG pathway get00270
Organism: Geothrix sp. L227-G1 (Prokaryotes > Bacteria > Acidobacteriota > Geothrix)
Projected from a reference pathway through KEGG orthologs, so not all of it need apply to this organism.
Only part of this genome's gene assignments is listed here.
Class: Metabolism > Amino acid metabolism

[Methionine biosynthesis, aspartate => homoserine => methionine (module M00017, partly present)]
Step 1: L-Aspartate => 4-Phospho-L-aspartate. ATP + L-Aspartate <=> ADP + 4-Phospho-L-aspartate (R00480, EC 2.7.2.4). Catalysed by aspartate kinase: lysC (QOZ81_000030); bifunctional aspartokinase / homoserine dehydrogenase 1: thrA (QOZ81_000378).
Step 2: 4-Phospho-L-aspartate => L-Aspartate 4-semialdehyde. L-Aspartate 4-semialdehyde + Orthophosphate + NADP+ <=> 4-Phospho-L-aspartate + NADPH + H+ (R02291, EC 1.2.1.11). Catalysed by aspartate-semialdehyde dehydrogenase: asd (QOZ81_000029).
Step 3: L-Aspartate 4-semialdehyde <=> L-Homoserine. L-Homoserine + NAD+ <=> L-Aspartate 4-semialdehyde + NADH + H+ (R01773, EC 1.1.1.3). Catalysed by bifunctional aspartokinase / homoserine dehydrogenase 1: thrA. Alternatively: L-Homoserine + NADP+ <=> L-Aspartate 4-semialdehyde + NADPH + H+ (R01775, EC 1.1.1.3). Catalysed by bifunctional aspartokinase / homoserine dehydrogenase 1: thrA.
Step 4: L-Homoserine <=> O-Succinyl-L-homoserine. Succinyl-CoA + L-Homoserine <=> CoA + O-Succinyl-L-homoserine (R01777, EC 2.3.1.46). Catalysed by homoserine O-succinyltransferase/O-acetyltransferase: metA (QOZ81_002828).
Step 5: O-Succinyl-L-homoserine => L-Cystathionine. Reaction R03260.
Step 6: From the product of step 3: L-Homoserine => O-Phospho-L-homoserine. Reaction R01771.
Step 7: O-Phospho-L-homoserine => L-Cystathionine. Reaction R13363.
Step 8: L-Cystathionine => L-Homocysteine. Reaction R01286.
Step 9: L-Homocysteine => L-Methionine. 5-Methyltetrahydrofolate + L-Homocysteine <=> Tetrahydrofolate + L-Methionine (R00946, EC 2.1.1.13). Catalysed by 5-methyltetrahydrofolate--homocysteine methyltransferase: metH (QOZ81_002825).

[Methionine degradation (module M00035, partly present)]
Step 1: L-Methionine => S-Adenosyl-L-methionine. Orthophosphate + Diphosphate + S-Adenosyl-L-methionine <=> ATP + L-Methionine + H2O (R00177, EC 2.5.1.6). Catalysed by S-adenosylmethionine synthetase: metK (QOZ81_002662).
Step 2: S-Adenosyl-L-methionine => S-Adenosyl-L-homocysteine. Reaction R04858.
Step 3: S-Adenosyl-L-homocysteine => L-Homocysteine. S-Adenosyl-L-homocysteine + H2O <=> Adenosine + L-Homocysteine (R00192, EC 3.13.2.1). Catalysed by adenosylhomocysteinase: ahcY (QOZ81_000604).
Step 4: L-Serine + L-Homocysteine => L-Cystathionine. Reaction R01290.

[Further reactions]
S-Adenosyl-L-methionine => S-Adenosylmethioninamine. S-Adenosyl-L-methionine + H+ <=> S-Adenosylmethioninamine + CO2 (R00178, EC 4.1.1.50). Catalysed by S-adenosylmethionine decarboxylase: speD (QOZ81_001370).
5'-Methylthioadenosine => S-Methyl-5-thio-D-ribose 1-phosphate. 5'-Methylthioadenosine + Orthophosphate <=> Adenine + S-Methyl-5-thio-D-ribose 1-phosphate (R01402, EC 2.4.2.28). Catalysed by 5'-methylthioadenosine phosphorylase: mtnP (QOZ81_000435).
S-Methyl-5-thio-D-ribose 1-phosphate <=> S-Methyl-5-thio-D-ribulose 1-phosphate (R04420, EC 5.3.1.23). Catalysed by methylthioribose-1-phosphate isomerase: mtnA (QOZ81_001833).
O-Acetyl-L-serine + Hydrogen sulfide => L-Cysteine. O-Acetyl-L-serine + Hydrogen sulfide <=> L-Cysteine + Acetate (R00897, EC 2.5.1.47). Catalysed by cysteine synthase: cysK (QOZ81_002189).
L-Homoserine => O-Acetyl-L-homoserine. Acetyl-CoA + L-Homoserine <=> CoA + O-Acetyl-L-homoserine (R01776, EC 2.3.1.31). Catalysed by homoserine O-succinyltransferase/O-acetyltransferase: metA.
O-Phospho-L-serine <=> 3-Phosphonooxypyruvate. O-Phospho-L-serine + 2-Oxoglutarate <=> 3-Phosphonooxypyruvate + L-Glutamate (R04173, EC 2.6.1.52). Catalysed by phosphoserine aminotransferase: serC (QOZ81_000647).
3-Phosphonooxypyruvate <=> 3-Phospho-D-glycerate. 3-Phospho-D-glycerate + NAD+ <=> 3-Phosphonooxypyruvate + NADH + H+ (R01513, EC 1.1.1.95). Catalysed by D-3-phosphoglycerate dehydrogenase / 2-oxoglutarate reductase: serA (QOZ81_003074).
O-Phospho-L-serine => L-Cysteine. O-Phospho-L-serine + Hydrogen sulfide <=> L-Cysteine + Orthophosphate (R07274, EC 2.5.1.47). Catalysed by cysteine synthase: cysK.

[Modules complete in this genome]
Cysteine biosynthesis, serine => cysteine (M00021)
